33031.0 (lanl/friendlyNets): Transport
Organism: Peptoniphilus lacrimalis
97 reactions and 79 genes.
The model file names no subsystems; reactions are grouped by the subsystem or pathway that their identifiers have in BiGG, VMH, KEGG or MetaCyc, so a group may be only a fragment of its pathway.

reaction | equation | compartment | EC | gene rule | PMID
Transport of dicarboxylates, extracellular | H+ [extracellular space] + Fumarate [extracellular space] <=> Fumarate [cytosol] + H+ [cytosol] | several | 2.A.56.-.- | SUB56512.1 or SUB56700.1 | -
Transport of succinate, extracellular | Succinate [extracellular space] + H+ [extracellular space] <=> Succinate [cytosol] + H+ [cytosol] | several | 2.A.56.-.- | SUB56512.1 or SUB56700.1 | -
L-methionine R-oxide transport via ABC system | L-methionine R-oxide [extracellular space] + H2O [cytosol] + ATP [cytosol] => L-methionine R-oxide [cytosol] + ADP [cytosol] + Phosphate [cytosol] + H+ [cytosol] | several | - | SUB56814.1 and SUB56815.1 | -
Lead (Pb+2) ABC transporter | Pb [cytosol] + H2O [cytosol] + ATP [cytosol] => Pb [extracellular space] + ADP [cytosol] + Phosphate [cytosol] + H+ [cytosol] | several | - | SUB56763.1 or SUB57875.1 or SUB57679.1 | -
oligopeptide-transporting ATPase | L-alanylglycine [extracellular space] + H2O [cytosol] + ATP [cytosol] => L-alanylglycine [cytosol] + ADP [cytosol] + Phosphate [cytosol] + H+ [cytosol] | several | 3.6.3.23, 3.A.1.5.- | SUB57667.1 or SUB56645.1 | -
Dipeptide transport via ABC system (ala-thr) | ala-L-Thr-L [extracellular space] + H2O [cytosol] + ATP [cytosol] => ala-L-Thr-L [cytosol] + ADP [cytosol] + Phosphate [cytosol] + H+ [cytosol] | several | 3.A.1.5.- | SUB57667.1 or SUB56645.1 | -
Dipeptide transport via ABC system (ala-glu) | ala-L-glu-L [extracellular space] + H2O [cytosol] + ATP [cytosol] => ala-L-glu-L [cytosol] + ADP [cytosol] + Phosphate [cytosol] + H+ [cytosol] | several | 3.A.1.5.- | SUB57667.1 or SUB56645.1 | -
Cadmium-translocating P-type ATPase | Cd2+ [cytosol] + H2O [cytosol] + ATP [cytosol] => Cd2+ [extracellular space] + ADP [cytosol] + Phosphate [cytosol] + H+ [cytosol] | several | 3.6.3.3, 3.6.3.46, 3.A.3.-.- | SUB56763.1 or SUB57875.1 or SUB57679.1 | -
ATP phosphohydrolase (glycerol-3-phosphate-importing) | Glycerol-3-phosphate [extracellular space] + H2O [cytosol] + ATP [cytosol] => ADP [cytosol] + Phosphate [cytosol] + H+ [cytosol] + Glycerol-3-phosphate [cytosol] | several | 3.6.3.20, 7.6.2.j | SUB57437.1 or SUB57434.1 | -
Na+/glutamate symport | L-Glutamate [extracellular space] + Na+ [extracellular space] <=> Na+ [cytosol] + L-Glutamate [cytosol] | several | - | SUB56592.1 or SUB56261.1 or SUB56326.1 or SUB57910.1 | -
GLUt2 | L-Glutamate [extracellular space] + H+ [extracellular space] <=> L-Glutamate [cytosol] + H+ [cytosol] | several | - | SUB56592.1 or SUB57910.1 | -
nonpolar-amino-acid-transporting ATPase | L-Leucine [extracellular space] + H2O [cytosol] + ATP [cytosol] => L-Leucine [cytosol] + ADP [cytosol] + Phosphate [cytosol] + H+ [cytosol] | several | 3.6.3.22 | SUB56476.1 or SUB56475.1 or SUB56479.1 or SUB56477.1 or SUB56478.1 | -
chromate transport out via proton antiport | chromate [cytosol] + H+ [extracellular space] <=> chromate [extracellular space] + H+ [cytosol] | several | 2.A.51.-.- | SUB56258.1 or SUB56259.1 | -
oligopeptide-transporting ATPase | Cys-Gly [extracellular space] + H2O [cytosol] + ATP [cytosol] => Cys-Gly [cytosol] + ADP [cytosol] + Phosphate [cytosol] + H+ [cytosol] | several | 3.6.3.23, 3.A.1.5.- | SUB56642.1 or SUB57667.1 or SUB56645.1 or SUB56643.1 | -
arginine/ornithine antiporter (periplasm) | L-Arginine [extracellular space] + Ornithine [cytosol] <=> L-Arginine [cytosol] + Ornithine [extracellular space] | several | - | SUB56302.1 | -
nickel transport via ABC system | Ni2+ [extracellular space] + H2O [cytosol] + ATP [cytosol] => Ni2+ [cytosol] + ADP [cytosol] + Phosphate [cytosol] + H+ [cytosol] | several | 3.6.3.24, 7.2.2.i | SUB57655.1 | -
hexanesulfonate transport via ABC system | hexanesulfonate [extracellular space] + H2O [cytosol] + ATP [cytosol] => hexanesulfonate [cytosol] + ADP [cytosol] + Phosphate [cytosol] + H+ [cytosol] | several | - | SUB57801.1 and SUB57803.1 | -
potassium irreversible transport via proton symporter | K+ [extracellular space] + H+ [extracellular space] <=> K+ [cytosol] + H+ [cytosol] | several | 2.A.37.-.- | SUB57931.1 or SUB57932.1 | -
oligopeptide-transporting ATPase | Gly-Met [extracellular space] + H2O [cytosol] + ATP [cytosol] => Gly-Met [cytosol] + ADP [cytosol] + Phosphate [cytosol] + H+ [cytosol] | several | 3.6.3.23, 3.A.1.5.- | SUB57667.1 or SUB56645.1 | -
phosphate-transporting ATPase | Phosphate [extracellular space] + H2O [cytosol] + ATP [cytosol] => ADP [cytosol] + 2 Phosphate [cytosol] + H+ [cytosol] | several | 3.6.3.27, 3.A.1.7.-, 7.3.2.1 | SUB57779.1 or SUB56496.1 or SUB57828.1 or SUB56361.1 or SUB56969.1 or SUB56355.1 or SUB57780.1 or SUB57781.1 or SUB57782.1 | -
nonpolar-amino-acid-transporting ATPase | L-Methionine [extracellular space] + H2O [cytosol] + ATP [cytosol] => L-Methionine [cytosol] + ADP [cytosol] + Phosphate [cytosol] + H+ [cytosol] | several | 3.6.3.22 | SUB56813.1 or (SUB56814.1 and SUB56815.1) | -
cytochrome oxidase bo3 (ubiquinol-8: 2.5 protons) | 0.5 O2 [cytosol] + 2.5 H+ [cytosol] + Ubiquinol-8 [cytosol] => H2O [cytosol] + 2.5 H+ [extracellular space] + Ubiquinone-8 [cytosol] | several | - | SUB57266.1 | -
Choline ABC transport | Choline sulfate [extracellular space] + H2O [cytosol] + ATP [cytosol] => Choline sulfate [cytosol] + ADP [cytosol] + Phosphate [cytosol] + H+ [cytosol] | several | - | SUB57845.1 | -
zinc transport via ABC system | Zn2+ [extracellular space] + H2O [cytosol] + ATP [cytosol] => Zn2+ [cytosol] + ADP [cytosol] + Phosphate [cytosol] + H+ [cytosol] | several | 3.A.1.15.-, 7.2.2.s | SUB57677.1 or SUB57484.1 or SUB57485.1 or SUB57483.1 or SUB57676.1 | -
choline transport via ABC system | Choline [extracellular space] + H2O [cytosol] + ATP [cytosol] => Choline [cytosol] + ADP [cytosol] + Phosphate [cytosol] + H+ [cytosol] | several | - | SUB57843.1 or SUB57844.1 or SUB57845.1 or SUB57842.1 | -
oligopeptide-transporting ATPase | ala-L-asp-L [extracellular space] + H2O [cytosol] + ATP [cytosol] => ala-L-asp-L [cytosol] + ADP [cytosol] + Phosphate [cytosol] + H+ [cytosol] | several | 3.6.3.23, 3.A.1.5.- | SUB57667.1 or SUB56645.1 | -
ethanesulfonate transport via ABC system | ethanesulfonate [extracellular space] + H2O [cytosol] + ATP [cytosol] => ethanesulfonate [cytosol] + ADP [cytosol] + Phosphate [cytosol] + H+ [cytosol] | several | - | SUB57801.1 and SUB57803.1 | -
ATP phosphohydrolase (taurine-importing) | Taurine [extracellular space] + H2O [cytosol] + ATP [cytosol] => Taurine [cytosol] + ADP [cytosol] + Phosphate [cytosol] + H+ [cytosol] | several | 3.6.3.36, 3.A.1.17.- | SUB57801.1 and SUB57803.1 | -
Gly-Phe ABC transporters | Gly-Phe [extracellular space] + H2O [cytosol] + ATP [cytosol] => ADP [cytosol] + Phosphate [cytosol] + H+ [cytosol] + Gly-Phe [cytosol] | several | 3.A.1.5.- | SUB57667.1 or SUB56645.1 | -
spermidine transport via ABC system | Spermidine [extracellular space] + H2O [cytosol] + ATP [cytosol] => Spermidine [cytosol] + ADP [cytosol] + Phosphate [cytosol] + H+ [cytosol] | several | 3.6.3.31 | SUB57502.1 or SUB57499.1 or SUB57501.1 or SUB57500.1 | -
D-methionine transport via ABC system | D-Methionine [extracellular space] + H2O [cytosol] + ATP [cytosol] => D-Methionine [cytosol] + ADP [cytosol] + Phosphate [cytosol] + H+ [cytosol] | several | 7.4.2.j | SUB56814.1 and SUB56815.1 | -
Aspartate-H+ symport | L-Aspartate [extracellular space] + H+ [extracellular space] <=> L-Aspartate [cytosol] + H+ [cytosol] | several | - | SUB56592.1 or SUB57910.1 | -
L-alanine transport in via proton symport | L-Alanine [extracellular space] + H+ [extracellular space] <=> L-Alanine [cytosol] + H+ [cytosol] | several | - | SUB57151.1 | -
Alanine-Sodium symporter | L-Alanine [extracellular space] + Na+ [extracellular space] <=> L-Alanine [cytosol] + Na+ [cytosol] | several | - | SUB57151.1 | -
Gly-Cys ABC transporters | Gly-Cys [extracellular space] + H2O [cytosol] + ATP [cytosol] => ADP [cytosol] + Phosphate [cytosol] + H+ [cytosol] + Gly-Cys [cytosol] | several | 3.A.1.5.- | SUB57667.1 or SUB56644.1 or SUB57657.1 or SUB57658.1 or SUB56645.1 | -
putrescine transport via ABC system | Putrescine [extracellular space] + H2O [cytosol] + ATP [cytosol] => Putrescine [cytosol] + ADP [cytosol] + Phosphate [cytosol] + H+ [cytosol] | several | 3.6.3.31 | SUB57500.1 or SUB57502.1 or SUB57499.1 or SUB57501.1 | -
oligopeptide-transporting ATPase | Gly-Gln [extracellular space] + H2O [cytosol] + ATP [cytosol] => ADP [cytosol] + Phosphate [cytosol] + H+ [cytosol] + Gly-Gln [cytosol] | several | 3.6.3.23, 3.A.1.5.- | SUB57667.1 or SUB56645.1 | -
riboflavin transport in via proton symport | Riboflavin [extracellular space] + H+ [extracellular space] <=> H+ [cytosol] + Riboflavin [cytosol] | several | - | SUB57683.1 | -
D-alanine transport via proton symport | D-Alanine [extracellular space] + H+ [extracellular space] <=> H+ [cytosol] + D-Alanine [cytosol] | several | 2.A.3.1.- | SUB57151.1 | -
glycine transport in via sodium symport (periplasm) | Glycine [extracellular space] + Na+ [extracellular space] <=> Glycine [cytosol] + Na+ [cytosol] | several | - | SUB57579.1 | -
iron (II) transport via diffusion (extracellular to periplasm) | Fe2+ [cytosol] <=> Fe2+ [extracellular space] | several | - | SUB57614.1 | -
Isethionate transport via ABC system | Isethionate [extracellular space] + H2O [cytosol] + ATP [cytosol] => Isethionate [cytosol] + ADP [cytosol] + Phosphate [cytosol] + H+ [cytosol] | several | - | SUB57801.1 and SUB57803.1 | -
butanesulfonate transport via ABC system | butanesulfonate [extracellular space] + H2O [cytosol] + ATP [cytosol] => butanesulfonate [cytosol] + ADP [cytosol] + Phosphate [cytosol] + H+ [cytosol] | several | - | SUB57801.1 and SUB57803.1 | -
L-tryptophan transport in via proton symport | L-Tryptophan [extracellular space] + H+ [extracellular space] <=> L-Tryptophan [cytosol] + H+ [cytosol] | several | 2.A.3.1.- | SUB57550.1 | -
Gly-Try ABC transporters | Gly-Tyr [extracellular space] + H2O [cytosol] + ATP [cytosol] => ADP [cytosol] + Phosphate [cytosol] + H+ [cytosol] + Gly-Tyr [cytosol] | several | 3.A.1.5.- | SUB57667.1 or SUB56645.1 | -
Proton sodium antiport | H+ [cytosol] + Na+ [extracellular space] <=> H+ [extracellular space] + Na+ [cytosol] | several | - | ((SUB56706.1 or SUB57839.1 or SUB57518.1) and SUB56650.1) or SUB56650.1 | -
Nitrate reductase (Ubiquinol-8) (periplasm) | Nitrate [cytosol] + 2 H+ [cytosol] + Ubiquinol-8 [cytosol] => Nitrite [cytosol] + H2O [cytosol] + 2 H+ [extracellular space] + Ubiquinone-8 [cytosol] | several | 1.7.99.4 | SUB56802.1 | -
Nitrate reductase cytochrome-c type (2 protons translocated) | Cytochrome-C-red [cytosol] + 3 H+ [extracellular space] + Nitrate [cytosol] <=> Cytochrome-C-ox [cytosol] + H2O [cytosol] + Nitrite [cytosol] | several | - | SUB56802.1 | -
L-methionine S-oxide transport via ABC system | L-Methionine S-oxide [extracellular space] + H2O [cytosol] + ATP [cytosol] => ADP [cytosol] + Phosphate [cytosol] + H+ [cytosol] + L-Methionine S-oxide [cytosol] | several | - | SUB56814.1 and SUB56815.1 | -
Mercury (Hg+2) ABC transporter (periplasm) | Hg2+ [cytosol] + H2O [cytosol] + ATP [cytosol] => Hg2+ [extracellular space] + ADP [cytosol] + Phosphate [cytosol] + H+ [cytosol] | several | - | SUB56763.1 or SUB57875.1 or SUB57679.1 | -
oligopeptide-transporting ATPase | Ala-Leu [extracellular space] + H2O [cytosol] + ATP [cytosol] => ADP [cytosol] + Phosphate [cytosol] + H+ [cytosol] + Ala-Leu [cytosol] | several | 3.6.3.23, 3.A.1.5.- | SUB57667.1 or SUB56645.1 | -
cysteate transport via ABC system | L-Cysteate [extracellular space] + H2O [cytosol] + ATP [cytosol] => L-Cysteate [cytosol] + ADP [cytosol] + Phosphate [cytosol] + H+ [cytosol] | several | - | SUB57801.1 and SUB57803.1 | -
oligopeptide-transporting ATPase | gly-asp-L [extracellular space] + H2O [cytosol] + ATP [cytosol] => ADP [cytosol] + Phosphate [cytosol] + H+ [cytosol] + gly-asp-L [cytosol] | several | 3.6.3.23 | SUB57667.1 or SUB56645.1 | -
D-glucose transport via PEP:Pyr PTS | D-Glucose [extracellular space] + Phosphoenolpyruvate [cytosol] <=> D-glucose-6-phosphate [cytosol] + Pyruvate [cytosol] | several | - | SUB57863.1 | -
phosphate transport in/out via three Na+ symporter | Phosphate [extracellular space] + 3 Na+ [extracellular space] <=> Phosphate [cytosol] + 3 Na+ [cytosol] | several | 2.A.58.-.- | SUB56255.1 | -
MOPS transport via ABC system | MOPS [extracellular space] + H2O [cytosol] + ATP [cytosol] => MOPS [cytosol] + ADP [cytosol] + Phosphate [cytosol] + H+ [cytosol] | several | - | SUB57801.1 and SUB57803.1 | -
sulfoacetate transport via ABC system | Sulfoacetate [extracellular space] + H2O [cytosol] + ATP [cytosol] => Sulfoacetate [cytosol] + ADP [cytosol] + Phosphate [cytosol] + H+ [cytosol] | several | - | SUB57801.1 and SUB57803.1 | -
Dipeptide transport via ABC system (gly-pro-L) | gly-pro-L [extracellular space] + H2O [cytosol] + ATP [cytosol] => ADP [cytosol] + Phosphate [cytosol] + H+ [cytosol] + gly-pro-L [cytosol] | several | 3.A.1.5.- | SUB57667.1 or SUB56645.1 | -
Gly-Leu ABC transporters | Gly-Leu [extracellular space] + H2O [cytosol] + ATP [cytosol] => ADP [cytosol] + Phosphate [cytosol] + H+ [cytosol] + Gly-Leu [cytosol] | several | 3.A.1.5.- | SUB57667.1 or SUB56645.1 | -
nonpolar-amino-acid-transporting ATPase | L-Isoleucine [extracellular space] + H2O [cytosol] + ATP [cytosol] => L-Isoleucine [cytosol] + ADP [cytosol] + Phosphate [cytosol] + H+ [cytosol] | several | 3.6.3.22 | SUB56479.1 or SUB56477.1 or SUB56478.1 or SUB56476.1 or SUB56475.1 | -
Biotin ABC transporter | BIOT [extracellular space] + H2O [cytosol] + ATP [cytosol] => ADP [cytosol] + Phosphate [cytosol] + H+ [cytosol] + BIOT [cytosol] | several | - | SUB56829.1 or SUB56873.1 | -
potassium transport out via proton antiport | H+ [extracellular space] + K+ [cytosol] <=> H+ [cytosol] + K+ [extracellular space] | several | 2.A.37.-.- | SUB57569.1 or SUB57930.1 | -
ABC-type manganese permease complex | Mn2+ [extracellular space] + H2O [cytosol] + ATP [cytosol] => Mn2+ [cytosol] + ADP [cytosol] + Phosphate [cytosol] + H+ [cytosol] | several | 3.6.3.35, 3.A.1.15.-, 7.2.2.c | SUB56470.1 and SUB56472.1 and SUB56469.1 and SUB56471.1 | -
Dipeptide transport via ABC system (gly-glu) | gly-glu-L [extracellular space] + H2O [cytosol] + ATP [cytosol] => ADP [cytosol] + Phosphate [cytosol] + H+ [cytosol] + gly-glu-L [cytosol] | several | - | SUB57667.1 or SUB56645.1 | -
methanesulfonate transport via ABC system | methanesulfonate [extracellular space] + H2O [cytosol] + ATP [cytosol] => methanesulfonate [cytosol] + ADP [cytosol] + Phosphate [cytosol] + H+ [cytosol] | several | - | SUB57801.1 and SUB57803.1 | -
oligopeptide-transporting ATPase | Ala-Gln [extracellular space] + H2O [cytosol] + ATP [cytosol] => ADP [cytosol] + Phosphate [cytosol] + H+ [cytosol] + Ala-Gln [cytosol] | several | 3.6.3.23, 3.A.1.5.- | SUB57667.1 or SUB56645.1 | -
Uracil permease | Uracil [extracellular space] + H+ [extracellular space] <=> H+ [cytosol] + Uracil [cytosol] | several | 2.A.40.-.- | SUB56805.1 | -
Dipeptide transport via ABC system (met-ala) | met-L-ala-L [extracellular space] + H2O [cytosol] + ATP [cytosol] => ADP [cytosol] + Phosphate [cytosol] + H+ [cytosol] + met-L-ala-L [cytosol] | several | 3.A.1.5.- | SUB57667.1 or SUB56645.1 | -
nonpolar-amino-acid-transporting ATPase | L-Valine [extracellular space] + H2O [cytosol] + ATP [cytosol] => L-Valine [cytosol] + ADP [cytosol] + Phosphate [cytosol] + H+ [cytosol] | several | 3.6.3.22 | SUB56479.1 or SUB56477.1 or SUB56478.1 or SUB56476.1 or SUB56475.1 | -
Dipeptide transport via ABC system (gly-asn) | gly-asn-L [extracellular space] + H2O [cytosol] + ATP [cytosol] => gly-asn-L [cytosol] + ADP [cytosol] + Phosphate [cytosol] + H+ [cytosol] | several | 3.A.1.5.- | SUB57667.1 or SUB56645.1 | -
oligopeptide-transporting ATPase | Ala-His [extracellular space] + H2O [cytosol] + ATP [cytosol] => ADP [cytosol] + Phosphate [cytosol] + H+ [cytosol] + Ala-His [cytosol] | several | 3.6.3.23, 3.A.1.5.- | SUB57667.1 or SUB56645.1 | -
D-alanyl-D-alanine (DalaDala) transport via ABC system (periplasm) | Ala-Ala [extracellular space] + H2O [cytosol] + ATP [cytosol] => ADP [cytosol] + Phosphate [cytosol] + H+ [cytosol] + Ala-Ala [cytosol] | several | 3.6.3.23 | SUB56642.1 or SUB57667.1 or SUB56643.1 | -
H2Ot5 | H2O [cytosol] => H2O [extracellular space] | several | - | - | -
Mg2+-importing ATPase | Mg [extracellular space] + H2O [cytosol] + ATP [cytosol] => Mg [cytosol] + ADP [cytosol] + Phosphate [cytosol] + H+ [cytosol] | several | 3.6.3.2, 7.2.2.m | - | -
ATP phosphohydrolase (ferric-ion-transporting) | fe3 [extracellular space] + H2O [cytosol] + ATP [cytosol] => fe3 [cytosol] + ADP [cytosol] + Phosphate [cytosol] + H+ [cytosol] | several | 3.6.3.30, 7.2.2.e | - | -
O2 transport via diffusion | O2 [extracellular space] <=> O2 [cytosol] | several | - | - | -
CO2 transporter via diffusion | CO2 [extracellular space] <=> CO2 [cytosol] | several | - | - | -
ADNt2r | H+ [extracellular space] + Adenosine [extracellular space] => H+ [cytosol] + Adenosine [cytosol] | several | - | - | -
Glycogen transport via proton symport | H+ [extracellular space] + Glycogen [extracellular space] => Glycogen [cytosol] + H+ [cytosol] | several | - | - | -
calcium transport in/out via proton antiporter | Ca2+ [extracellular space] + H+ [cytosol] => Ca2+ [cytosol] + H+ [extracellular space] | several | 2.A.19.-.- | - | -
Transport of deoxyadenosine, extracellular | H+ [extracellular space] + Deoxyadenosine [extracellular space] => H+ [cytosol] + Deoxyadenosine [cytosol] | several | - | - | -
Dephospho-CoA transporter | 2 H+ [extracellular space] + Dephospho-CoA [extracellular space] => 2 H+ [cytosol] + Dephospho-CoA [cytosol] | several | - | - | -
deoxyguanosine transport in via proton symport (periplasm) | H+ [extracellular space] + Deoxyguanosine [extracellular space] => H+ [cytosol] + Deoxyguanosine [cytosol] | several | - | - | -
Xanthine ion-coupled transport | H+ [extracellular space] + XAN [extracellular space] => H+ [cytosol] + XAN [cytosol] | several | 2.A.40.-.- | - | -
Heme transport via ABC system | H2O [cytosol] + ATP [cytosol] + Heme [extracellular space] => ADP [cytosol] + Phosphate [cytosol] + Heme [cytosol] + H+ [cytosol] | several | - | - | -
Thiamine transporter | H+ [extracellular space] + Thiamin [extracellular space] => H+ [cytosol] + Thiamin [cytosol] | several | - | - | -
L-lysine transport in via proton symport (periplasm) | L-Lysine [extracellular space] + H+ [extracellular space] => L-Lysine [cytosol] + H+ [cytosol] | several | - | - | -
cobalt (Co+2) transport via diffusion (extracellular to periplasm) | Co2+ [extracellular space] => Co2+ [cytosol] | several | - | - | -
M-diaminopimelic acid ABC transport (periplasm) | H2O [cytosol] + ATP [cytosol] + meso-2,6-Diaminopimelate [extracellular space] => ADP [cytosol] + Phosphate [cytosol] + H+ [cytosol] + meso-2,6-Diaminopimelate [cytosol] | several | 7.4.2.- | - | -
folate transport via proton simport | H+ [extracellular space] + Folate [extracellular space] => H+ [cytosol] + Folate [cytosol] | several | - | - | -
1,2 diacylglycerol transport via flipping (periplasm to cytoplasm, n-C18:0) | 1,2-Diacyl-sn-glycerol dioctadecanoyl [extracellular space] => 1,2-Diacyl-sn-glycerol dioctadecanoyl [cytosol] | several | - | - | -
Chloride/proton antiport | H+ [cytosol] + 2 Cl- [extracellular space] => H+ [extracellular space] + 2 Cl- [cytosol] | several | - | - | -
magnesium (Mg+2) transport in/out via proton antiport (periplasm) | 2 H+ [cytosol] + Mg [extracellular space] => 2 H+ [extracellular space] + Mg [cytosol] | several | - | - | -
Copper transport via ABC system | Cu2+ [extracellular space] + H2O [cytosol] + ATP [cytosol] => Cu2+ [cytosol] + ADP [cytosol] + Phosphate [cytosol] + H+ [cytosol] | several | - | SUB56763.1 or SUB57875.1 or SUB56404.1 or SUB57679.1 | -
Copper-transporting ATPase | H2O [cytosol] + ATP [cytosol] + Cu2+ [cytosol] => ADP [cytosol] + Phosphate [cytosol] + Cu2+ [extracellular space] + H+ [cytosol] | several | 3.6.3.-, 3.6.3.4, 3.A.3.-.- | SUB56763.1 or SUB57875.1 or SUB56404.1 or SUB57679.1 | -
cytochrome-aa oxidase (2 protons translocated) | cytochrome-aa-red [cytosol] + 0.5 O2 [cytosol] + 4 H+ [cytosol] => cytochrome-aa-ox [cytosol] + H2O [cytosol] + 2 H+ [extracellular space] | several | - | - | -
cytochrome-aa reductase (menaquinol: 2 protons) | Menaquinol 8 [cytosol] + cytochrome-aa-ox [cytosol] => 2 H+ [extracellular space] + Menaquinone 8 [cytosol] + cytochrome-aa-red [cytosol] | several | - | - | -

Genes: SUB56512.1, SUB56700.1, SUB56814.1, SUB56815.1, SUB56763.1, SUB57875.1, SUB57679.1, SUB57667.1, SUB56645.1, SUB57437.1, SUB57434.1, SUB56592.1, SUB56261.1, SUB56326.1, SUB57910.1, SUB56404.1, SUB56476.1, SUB56475.1, SUB56479.1, SUB56477.1, SUB56478.1, SUB56258.1, SUB56259.1, SUB56642.1, SUB56643.1, SUB56302.1, SUB57655.1, SUB57801.1, SUB57803.1, SUB57931.1, SUB57932.1, SUB57779.1, SUB56496.1, SUB57828.1, SUB56361.1, SUB56969.1, SUB56355.1, SUB57780.1, SUB57781.1, SUB57782.1, SUB56813.1, SUB57266.1, SUB57845.1, SUB57677.1, SUB57484.1, SUB57485.1, SUB57483.1, SUB57676.1, SUB57843.1, SUB57844.1, SUB57842.1, SUB57502.1, SUB57499.1, SUB57501.1, SUB57500.1, SUB57151.1, SUB56644.1, SUB57657.1, SUB57658.1, SUB57683.1, SUB57579.1, SUB57614.1, SUB57550.1, SUB56706.1, SUB57839.1, SUB57518.1, SUB56650.1, SUB56802.1, SUB57863.1, SUB56255.1, SUB56829.1, SUB56873.1, SUB57569.1, SUB57930.1, SUB56470.1, SUB56472.1, SUB56469.1, SUB56471.1, SUB56805.1